AGORA2 Enterococcus faecalis 7330259 5: Purine catabolism
Organism: Enterococcus faecalis 7330259 5
11 reactions and 11 genes.

1. 5aizc decarboxylase, EC 4.1.1.21
   5-amino-1-(5-phospho-D-ribosyl)imidazole-4-carboxylate + H+ => 5-amino-1-(5-phospho-D-ribosyl)imidazole + CO2  (cytosol)
   Genes: ((Q9Y_RS06845 or Q9Y_RS08825) and Q9Y_RS06850) or (Q9Y_RS06845 or Q9Y_RS08825) or Q9Y_RS06850
   MetaNetX MNXR81638

2. Adenosine Deaminase, EC 3.5.4.4
   Adenosine + H2O + H+ => Inosine + Ammonium  (cytosol)
   Genes: Q9Y_RS16045
   Rhea 24411; KEGG R01560; MetaNetX MNXR95432

3. Purine-Nucleoside Phosphorylase (Inosine), EC 2.4.2.1, 2.4.2.15
   Inosine + phosphate <=> Hypoxanthine + alpha-D-Ribose 1-phosphate  (cytosol)
   Genes: Q9Y_RS15980 or Q9Y_RS15985
   Rhea 27649; KEGG R01863; MetaNetX MNXR103347

4. Purine-Nucleoside Phosphorylase (Deoxyinosine), EC 2.4.2.1, 2.4.2.4
   Deoxyinosine + phosphate <=> 2-Deoxy-D-ribose 1-phosphate + Hypoxanthine  (cytosol)
   Genes: Q9Y_RS15980 or Q9Y_RS15985
   Rhea 27753; KEGG R02748; MetaNetX MNXR103348

5. Purine-Nucleoside Phosphorylase (Deoxyadenosine), EC 2.4.2.1
   2-deoxyadenosine + phosphate <=> 2-Deoxy-D-ribose 1-phosphate + Adenine  (cytosol)
   Genes: Q9Y_RS15980 or Q9Y_RS15985
   Rhea 27745; KEGG R02557; MetaNetX MNXR103344

6. Purine-Nucleoside Phosphorylase (Deoxyguanosine), EC 2.4.2.1, 2.4.2.4
   Deoxyguanosine + phosphate <=> 2-Deoxy-D-ribose 1-phosphate + Guanine  (cytosol)
   Genes: Q9Y_RS15980 or Q9Y_RS15985
   Rhea 27741; KEGG R01969; MetaNetX MNXR103346

7. Purine-Nucleoside Phosphorylase (Guanosine), EC 2.4.2.1, 2.4.2.15
   Guanosine + phosphate <=> Guanine + alpha-D-Ribose 1-phosphate  (cytosol)
   Genes: Q9Y_RS15980 or Q9Y_RS15985
   Rhea 13236; KEGG R02147; MetaNetX MNXR103345

8. adenosine hydrolase, EC 3.2.2.8
   Adenosine + H2O => Adenine + D-ribose  (cytosol)
   Genes: Q9Y_RS07180
   MetaNetX MNXR68287

9. allantoinase, EC 3.5.2.5
   Allantoin + H2O => allantoate + H+  (cytosol)
   Genes: Q9Y_RS11605
   MetaNetX MNXR81659

10. xanthine phosphoribosyltransferase, EC 2.4.2.22, 2.4.2.8
   5-Phospho-alpha-D-ribose 1-diphosphate + Xanthine => Diphosphate + Xanthosine 5-phosphate  (cytosol)
   Genes: Q9Y_RS15625 or Q9Y_RS08840
   KEGG R02142; MetaNetX MNXR105243

11. Xanthine:NAD+ Oxidoreductase, EC 1.17.1.4
   H2O + NAD+ + Xanthine => H+ + NADH + Urate  (cytosol)
   Genes: Q9Y_RS09645 and unknown gene and Q9Y_RS09645
   MetaNetX MNXR5348

Genes: Q9Y_RS06845, Q9Y_RS08825, Q9Y_RS06850, Q9Y_RS16045, Q9Y_RS07180, Q9Y_RS11605, Q9Y_RS15980, Q9Y_RS15985, Q9Y_RS15625, Q9Y_RS08840, Q9Y_RS09645